One subsystem of SRR9222249.asm1 (Gibbons-Lab/2021_microbiome_course_data), a genome-scale metabolic model of an organism or community that the file does not name: 123 reactions and 105 genes.
The model file names no subsystems; reactions are grouped by the subsystem or pathway that their identifiers have in BiGG, VMH, KEGG or MetaCyc, so a group may be only a fragment of its pathway.

1. 4-amino-4-deoxychorismate synthase, EC 2.6.1.85
   Chorismate + L-Glutamine => 4-amino-4-deoxychorismate + L-Glutamate  (cytosol)
   Genes: k141_73_30 or k141_73_31 or k141_98_176 or (k141_73_30 and k141_73_31) or (k141_73_30 and k141_98_215)

2. 4-aminobenzoate synthase, EC 4.1.3.38
   4-amino-4-deoxychorismate => 4-Aminobenzoate + H+ + Pyruvate  (cytosol)
   Genes: k141_73_30 or k141_94_7 or k141_98_176

3. Dihydropteroate synthase, EC 2.5.1.15
   4-Aminobenzoate + 6-hydroxymethyl-dihydropterin pyrophosphate => Dihydropteroate + Diphosphate  (cytosol)
   Genes: k141_96_57

4. Dihydrofolate synthase, EC 6.3.2.12, 6.3.2.17
   ATP + Dihydropteroate + L-Glutamate => ADP + 7,8-Dihydrofolate + H+ + Phosphate  (cytosol)
   Genes: k141_68_90

5. Dihydrofolate reductase, EC 1.5.1.3
   7,8-Dihydrofolate + H+ + NADPH <=> NADP+ + 5,6,7,8-Tetrahydrofolate  (cytosol)
   Genes: k141_61_155 or k141_74_80 or k141_74_81 or k141_96_57

6. 1-deoxy-D-xylulose 5-phosphate synthase, EC 2.2.1.7
   Glyceraldehyde 3-phosphate + H+ + Pyruvate => CO2 + 1-deoxy-D-xylulose 5-phosphate  (cytosol)
   Genes: k141_17_34

7. 1-deoxy-D-xylulose reductoisomerase, EC 1.1.1.267
   1-deoxy-D-xylulose 5-phosphate + H+ + NADPH => 2-C-methyl-D-erythritol 4-phosphate + NADP+  (cytosol)
   Genes: k141_63_118

8. 2-C-methyl-D-erythritol 4-phosphate cytidylyltransferase, EC 2.7.7.60
   2-C-methyl-D-erythritol 4-phosphate + CTP + H+ => 4-(cytidine 5'-diphospho)-2-C-methyl-D-erythritol + Diphosphate  (cytosol)
   Genes: k141_17_80 or k141_75_9

9. 4-(cytidine 5'-diphospho)-2-C-methyl-D-erythritol kinase, EC 2.7.1.148
   4-(cytidine 5'-diphospho)-2-C-methyl-D-erythritol + ATP => 2-phospho-4-(cytidine 5'-diphospho)-2-C-methyl-D-erythritol + ADP + H+  (cytosol)
   Genes: k141_68_94

10. 2-C-methyl-D-erythritol 2,4-cyclodiphosphate synthase, EC 4.6.1.12
   2-phospho-4-(cytidine 5'-diphospho)-2-C-methyl-D-erythritol => 2-C-methyl-D-erythritol 2,4-cyclodiphosphate + CMP  (cytosol)
   Genes: k141_75_9

11. 2C-methyl-D-erythritol 2,4 cyclodiphosphate dehydratase
   2-C-methyl-D-erythritol 2,4-cyclodiphosphate + NADH => 1-hydroxy-2-methyl-2-(E)-butenyl 4-diphosphate + H2O + NAD+  (cytosol)
   Genes: k141_41_101

12. 1-hydroxy-2-methyl-2-(E)-butenyl 4-diphosphate reductase (dmpp), EC 1.17.1.2
   1-hydroxy-2-methyl-2-(E)-butenyl 4-diphosphate + H+ + NADH => Dimethylallyl diphosphate + H2O + NAD+  (cytosol)
   Genes: k141_65_37 or k141_74_72

13. Dimethylallyltranstransferase, EC 2.5.1.1
   Dimethylallyl diphosphate + Isopentenyl diphosphate => Geranyl diphosphate + Diphosphate  (cytosol)
   Genes: k141_29_39 or k141_74_68

14. Geranyltranstransferase, EC 2.5.1.10
   Geranyl diphosphate + Isopentenyl diphosphate => Farnesyl diphosphate + Diphosphate  (cytosol)
   Genes: k141_29_39 or k141_74_37 or k141_74_68

15. Octaprenyl pyrophosphate synthase, EC 2.5.1.90
   Farnesyl diphosphate + 5 Isopentenyl diphosphate => All-trans-Octaprenyl diphosphate + 5 Diphosphate  (cytosol)
   Genes: k141_29_39

16. 1,4-dihydroxy-2-naphthoate octaprenyltransferase
   1,4-Dihydroxy-2-naphthoate + All-trans-Octaprenyl diphosphate => 2-Demethylmenaquinone 8 + CO2 + H+ + Diphosphate  (cytosol)

17. S-adenosylmethione:2-demethylmenaquinone methyltransferase
   2-Demethylmenaquinone 8 + S-Adenosyl-L-methionine => S-Adenosyl-L-homocysteine + H+ + Menaquinone 8  (cytosol)
   Genes: k141_22_155

18. L-aspartate oxidase
   L-Aspartate + Menaquinone 8 => H+ + Iminoaspartate + Menaquinol 8  (cytosol)
   Genes: k141_30_70

19. Quinolinate synthase, EC 2.5.1.72
   Dihydroxyacetone phosphate + Iminoaspartate => 2 H2O + Phosphate + Quinolinate  (cytosol)
   Genes: k141_29_69

20. Nicotinate-nucleotide diphosphorylase (carboxylating), EC 2.4.2.19
   2 H+ + 5-Phospho-alpha-D-ribose 1-diphosphate + Quinolinate => CO2 + Nicotinate D-ribonucleotide + Diphosphate  (cytosol)
   Genes: k141_22_62

21. Undecaprenyl diphosphate synthase, EC 2.5.1.31
   Farnesyl diphosphate + 8 Isopentenyl diphosphate + H+ => 8 Diphosphate + Undecaprenyl diphosphate  (cytosol)
   Genes: k141_74_37 or (k141_29_39 and k141_74_37)

22. 1-hydroxy-2-methyl-2-(E)-butenyl 4-diphosphate reductase (ipdp), EC 1.17.1.2
   1-hydroxy-2-methyl-2-(E)-butenyl 4-diphosphate + H+ + NADH => H2O + Isopentenyl diphosphate + NAD+  (cytosol)
   Genes: k141_65_37 or k141_74_72

23. Pyridoxine 5'-phosphate synthase
   1-deoxy-D-xylulose 5-phosphate + NAD+ + O-Phospho-4-hydroxy-L-threonine => CO2 + 2 H2O + H+ + NADH + Pyridoxine 5'-phosphate + Phosphate  (cytosol)
   Genes: k141_20_62 or k141_61_54 or (k141_20_62 and k141_61_54)

24. Pyridoxine 5'-phosphate oxidase, EC 1.4.3.5
   O2 + Pyridoxine 5'-phosphate => Hydrogen peroxide + Pyridoxal 5'-phosphate  (cytosol)
   Genes: k141_22_52

25. D-alanine transaminase
   D-Alanine + Pyridoxal 5'-phosphate => Pyridoxamine 5'-phosphate + Pyruvate  (cytosol)
   Genes: k141_98_95

26. Hypothetical enyme, EC 3.1.3.74
   H2O + Pyridoxamine 5'-phosphate => Phosphate + Pyridoxamine  (cytosol)

27. Pyridoxamine kinase, EC 2.7.1.35
   ATP + Pyridoxamine => ADP + H+ + Pyridoxamine 5'-phosphate  (cytosol)
   Genes: k141_21_8

28. Pyridoxamine 5'-phosphate oxidase, EC 1.4.3.5
   H2O + O2 + Pyridoxamine 5'-phosphate => Hydrogen peroxide + Ammonium + Pyridoxal 5'-phosphate  (cytosol)
   Genes: k141_22_52

29. Alanine transaminase
   L-Alanine + Pyridoxal 5'-phosphate => Pyridoxamine 5'-phosphate + Pyruvate  (cytosol)
   Genes: k141_98_95

30. Pyridoxal 5-phosphate phosphatase, EC 3.1.3.74
   H2O + Pyridoxal 5'-phosphate => Phosphate + Pyridoxal  (cytosol)
   Genes: k141_98_216

31. Pyridoxine 5-phosphate phosphatase, EC 3.1.3.74
   H2O + Pyridoxine 5'-phosphate => Phosphate + Pyridoxine  (cytosol)
   Genes: k141_98_216

32. Pyridoxine kinase, EC 2.7.1.35
   ATP + Pyridoxine => ADP + H+ + Pyridoxine 5'-phosphate  (cytosol)
   Genes: k141_21_8

33. Pyridoxine 5'-phosphate oxidase (anaerboic
   NAD+ + Pyridoxine 5'-phosphate => H+ + NADH + Pyridoxal 5'-phosphate  (cytosol)

34. Thiazole phosphate synthesis
   ATP + L-Cysteine + 1-deoxy-D-xylulose 5-phosphate + L-Tyrosine => 4-Hydroxy-benzyl alcohol + 4-Methyl-5-(2-phosphoethyl)-thiazole + L-Alanine + AMP + CO2 + H2O + H+ + Diphosphate  (cytosol)
   Genes: k141_36_40 or k141_60_13 or k141_61_50 or (k141_36_40 and k141_60_13)

35. Thiamine-phosphate diphosphorylase, EC 2.5.1.3
   2-Methyl-4-amino-5-hydroxymethylpyrimidine diphosphate + 4-Methyl-5-(2-phosphoethyl)-thiazole + H+ => Diphosphate + Thiamin monophosphate  (cytosol)
   Genes: k141_98_292 or k141_98_294

36. Thiamine-phosphate kinase, EC 2.7.4.16
   ATP + Thiamin monophosphate => ADP + Thiamine diphosphate  (cytosol)
   Genes: k141_74_371

37. 2-oxoglutarate decarboxylase, EC 4.1.1.71
   2-Oxoglutarate + H+ + Thiamine diphosphate => CO2 + Succinate semialdehyde-thiamin diphosphate anion  (cytosol)
   Genes: k141_98_214

38. 2-succinyl-6-hydroxy-2,4-cyclohexadiene 1-carboxylate synthase
   Isochorismate + Succinate semialdehyde-thiamin diphosphate anion => 2-Succinyl-6-hydroxy-2,4-cyclohexadiene-1-carboxylate + Pyruvate + Thiamine diphosphate  (cytosol)
   Genes: k141_98_214

39. O-succinylbenzoate-CoA synthase, EC 4.2.1.113
   2-Succinyl-6-hydroxy-2,4-cyclohexadiene-1-carboxylate => H2O + O-Succinylbenzoate  (cytosol)

40. O-succinylbenzoate-CoA ligase, EC 6.2.1.26
   ATP + CoA + O-Succinylbenzoate => AMP + Diphosphate + O-Succinylbenzoyl-CoA  (cytosol)
   Genes: k141_51_89 or k141_63_208

41. 1,4-dihydroxy-2-napthoyl-CoA synthase
   H+ + O-Succinylbenzoyl-CoA => 1,4-dihydroxy-2-napthoyl-CoA + H2O  (cytosol)
   Genes: k141_98_213

42. 1,4-dihydroxy-2-napthoyl-CoA thioesterase
   1,4-dihydroxy-2-napthoyl-CoA + H2O => CoA + 1,4-Dihydroxy-2-naphthoate + H+  (cytosol)
   Genes: k141_98_216

43. Naphthoate synthase, EC 4.1.3.36
   O-Succinylbenzoyl-CoA => CoA + 1,4-Dihydroxy-2-naphthoate  (cytosol)
   Genes: k141_98_213

44. Thiamin pyrophosphatase, EC 3.6.1.-, 3.6.1.15
   H2O + Thiamine diphosphate => H+ + Phosphate + Thiamin monophosphate  (cytosol)
   Genes: k141_29_64

45. 8-amino-7-oxononanoate synthase, EC 2.3.1.47
   L-Alanine + H+ + Pimeloyl-CoA <=> 8-Amino-7-oxononanoate + CO2 + CoA  (cytosol)
   Genes: k141_22_228 or k141_22_265 or k141_29_18 or k141_98_116

46. Adenosylmethionine-8-amino-7-oxononanoate transaminase, EC 2.6.1.62
   8-Amino-7-oxononanoate + S-Adenosyl-L-methionine <=> S-Adenosyl-4-methylthio-2-oxobutanoate + 7,8-Diaminononanoate  (cytosol)
   Genes: k141_22_229

47. Dethiobiotin synthase, EC 6.3.3.3
   ATP + CO2 + 7,8-Diaminononanoate => ADP + Dethiobiotin + 3 H+ + Phosphate  (cytosol)
   Genes: k141_22_225

48. Biotin synthase (ala-L producing)
   L-Cysteine + Dethiobiotin <=> L-Alanine + Biotin + 2 H+  (cytosol)
   Genes: k141_22_230

49. Biotin synthase, EC 2.8.1.6
   Dethiobiotin + 2 Sulfur <=> Biotin + Hydrogen sulfide  (cytosol)
   Genes: k141_22_230

50. Biotin synthase, EC 2.8.1.6
   S-Adenosyl-L-methionine + Dethiobiotin + Sulfur => Biotin + 5'-Deoxyadenosine + H+ + L-Methionine  (cytosol)
   Genes: k141_22_230

51. 5'-deoxyadenosine nuclosidase
   5'-Deoxyadenosine + H2O => 5'-deoxyribose + Adenine  (cytosol)

52. DTBTST
   2 S-Adenosyl-L-methionine + Dethiobiotin + Sulfur => Biotin + 2 5'-Deoxyadenosine + 2 L-Methionine  (cytosol)
   Genes: k141_22_230

53. Glutamyl-tRNA synthetase, EC 6.1.1.17, 6.1.1.24
   ATP + L-Glutamate + TRNA (Glu) => AMP + L-Glutamyl-tRNA(Glu) + Diphosphate  (cytosol)
   Genes: k141_58_115 or k141_71_30

54. Glutamyl-tRNA reductase, EC 1.2.1.70
   L-Glutamyl-tRNA(Glu) + H+ + NADPH => L-Glutamate 1-semialdehyde + NADP+ + TRNA (Glu)  (cytosol)

55. Glutamate-1-semialdehyde aminotransferase, EC 5.4.3.8
   L-Glutamate 1-semialdehyde <=> 5-Amino-4-oxopentanoate  (cytosol)

56. Porphobilinogen synthase, EC 4.2.1.24
   2 5-Amino-4-oxopentanoate => 2 H2O + H+ + Porphobilinogen  (cytosol)

57. Hydroxymethylbilane synthase, EC 2.5.1.61, 4.3.1.8
   H2O + 4 Porphobilinogen => Hydroxymethylbilane + 4 Ammonium  (cytosol)

58. Uroporphyrinogen-III synthase, EC 4.2.1.75
   Hydroxymethylbilane => H2O + Uroporphyrinogen III  (cytosol)
   Genes: k141_98_289

59. Uroporphyrinogen methyltransferase, EC 2.1.1.107
   2 S-Adenosyl-L-methionine + Uroporphyrinogen III => 2 S-Adenosyl-L-homocysteine + Dihydrosirohydrochlorin + H+  (cytosol)
   Genes: k141_98_289 or k141_98_342

60. Sirohydrochlorin dehydrogenase (NAD), EC 1.3.1.76
   Dihydrosirohydrochlorin + NAD+ => H+ + NADH + Sirohydrochlorin  (cytosol)
   Genes: k141_98_289 or k141_98_342

61. Sirohydrochlorin ferrochelatase, EC 4.99.1.4
   Fe2+ + Sirohydrochlorin => 3 H+ + Siroheme  (cytosol)
   Genes: k141_98_289 or k141_98_342

62. Uroporphyrinogen decarboxylase (uroporphyrinogen III), EC 4.1.1.37
   4 H+ + Uroporphyrinogen III => 4 CO2 + Coproporphyrinogen III  (cytosol)

63. Coproporphyrinogen oxidase (O2 required), EC 1.3.3.3
   Coproporphyrinogen III + 2 H+ + O2 => 2 CO2 + 2 H2O + Protoporphyrinogen IX  (cytosol)
   Genes: k141_74_95

64. Protoporphyrinogen oxidase (aerobic), EC 1.3.3.4
   1.5 O2 + Protoporphyrinogen IX => 3 H2O + Protoporphyrin  (cytosol)
   Genes: k141_74_33

65. Ferrochelatase, EC 4.99.1.1
   Fe2+ + Protoporphyrin => 2 H+ + Protoheme  (cytosol)
   Genes: k141_37_4

66. Oxygen Independent coproporphyrinogen-III oxidase, EC 1.3.98.3, 1.3.99.22
   2 S-Adenosyl-L-methionine + Coproporphyrinogen III => 2 CO2 + 2 5'-Deoxyadenosine + 2 L-Methionine + Protoporphyrinogen IX  (cytosol)
   Genes: k141_74_95

67. O-Phospho-4-hydroxy-L-threonine:2-oxoglutarate aminotransferase, EC 2.6.1.52
   L-Glutamate + 2-Oxo-3-hydroxy-4-phosphobutanoate <=> 2-Oxoglutarate + O-Phospho-4-hydroxy-L-threonine  (cytosol)
   Genes: k141_63_141

68. 2-succinyl-5-enolpyruvyl-6-hydroxy-3-cyclohexene-1-carboxylate synthase, EC 2.2.1.9
   2-Oxoglutarate + H+ + Isochorismate => 2-succinyl-5-enolpyruvyl-6-hydroxy-3-cyclohexene-1-carboxylate + CO2  (cytosol)
   Genes: k141_98_214

69. 2-succinyl-6-hydroxy-2,4-cyclohexadiene 1-carboxylate synthase, EC 4.2.99.20
   2-succinyl-5-enolpyruvyl-6-hydroxy-3-cyclohexene-1-carboxylate => 2-Succinyl-6-hydroxy-2,4-cyclohexadiene-1-carboxylate + Pyruvate  (cytosol)
   Genes: k141_98_214

70. 4-Hydroxy-L-threonine synthase, EC 4.2.3.1
   H2O + O-Phospho-4-hydroxy-L-threonine => 4-Hydroxy-L-threonine + Phosphate  (cytosol)
   Genes: k141_66_116

71. 4-Hydroxy-L-threonine kinase, EC 2.7.1
   4-Hydroxy-L-threonine + ATP => ADP + H+ + O-Phospho-4-hydroxy-L-threonine  (cytosol)

72. Adenosyl cobinamide kinase, EC 2.7.1.156
   Adenosyl cobinamide + ATP => Adenosyl cobinamide phosphate + ADP + H+  (cytosol)
   Genes: k141_67_102

73. S-adenosylmethione:2-demthylmenaquinole methyltransferase (menaquinone 8), EC 2.1.1.163
   2-Demethylmenaquinol 8 + S-Adenosyl-L-methionine => S-Adenosyl-L-homocysteine + H+ + Menaquinol 8  (cytosol)
   Genes: k141_22_155

74. 4-amino-2-methyl-5-phosphomethylpyrimidine synthetase
   5-amino-1-(5-phospho-D-ribosyl)imidazole + H2O + NAD+ => 4-Amino-2-methyl-5-phosphomethylpyrimidine + 2 Formate + 3 H+ + NADH  (cytosol)
   Genes: k141_98_295

75. Phosphomethylpyrimidine kinase, EC 2.7.4.7
   4-Amino-2-methyl-5-phosphomethylpyrimidine + ATP => 2-Methyl-4-amino-5-hydroxymethylpyrimidine diphosphate + ADP  (cytosol)
   Genes: k141_21_8 or k141_98_292

76. Aspartate 1-decarboxylase, EC 4.1.1.11, 4.1.1.15
   L-Aspartate + H+ => Beta-Alanine + CO2  (cytosol)
   Genes: k141_20_36 or k141_98_471

77. Pantothenate synthase, EC 6.3.2.1
   Beta-Alanine + ATP + (R)-Pantoate => AMP + H+ + (R)-Pantothenate + Diphosphate  (cytosol)
   Genes: k141_20_37

78. Pantothenate kinase, EC 2.7.1.33
   ATP + (R)-Pantothenate => D-4'-Phosphopantothenate + ADP + H+  (cytosol)
   Genes: k141_20_70 or k141_58_126

79. Phosphopantothenate-cysteine ligase, EC 6.3.2.5
   D-4'-Phosphopantothenate + CTP + L-Cysteine => N-((R)-4-Phosphopantothenoyl)-L-cysteine + CMP + H+ + Diphosphate  (cytosol)
   Genes: k141_68_113

80. Phosphopantothenoylcysteine decarboxylase, EC 4.1.1.36
   N-((R)-4-Phosphopantothenoyl)-L-cysteine + H+ => CO2 + Pantetheine 4'-phosphate  (cytosol)
   Genes: k141_68_113

81. Pantetheine-phosphate adenylyltransferase, EC 2.7.7.3
   ATP + H+ + Pantetheine 4'-phosphate => Dephospho-CoA + Diphosphate  (cytosol)
   Genes: k141_96_39

82. Dephospho-CoA kinase, EC 2.7.1.24
   ATP + Dephospho-CoA => ADP + CoA + H+  (cytosol)
   Genes: k141_22_282

83. L-aspartate oxidase
   L-Aspartate + Ubiquinone-8 => H+ + Iminoaspartate + Ubiquinol-8  (cytosol)
   Genes: k141_30_70

84. L-aspartate oxidase, EC 1.5.99
   L-Aspartate + Fumarate => H+ + Iminoaspartate + Succinate  (cytosol)
   Genes: k141_30_70

85. L-aspartate oxidase, EC 1.4.3.16
   L-Aspartate + O2 => Hydrogen peroxide + H+ + Iminoaspartate  (cytosol)
   Genes: k141_30_70

86. 6-carboxyhexanoate-CoA ligase, EC 6.2.1.14
   ATP + CoA + Pimelate => AMP + Pimeloyl-CoA + Diphosphate  (cytosol)

87. 3,4-Dihydroxy-2-butanone-4-phosphate synthase, EC 4.1.99.12
   D-Ribulose 5-phosphate => 3,4-dihydroxy-2-butanone 4-phosphate + Formate  (cytosol)
   Genes: k141_96_192

88. Riboflavin synthase, EC 2.5.1.78, 2.5.1.9
   4-(1-D-Ribitylamino)-5-aminouracil + 3,4-dihydroxy-2-butanone 4-phosphate => 6,7-Dimethyl-8-(1-D-ribityl)lumazine + 2 H2O + Phosphate  (cytosol)
   Genes: k141_20_50 or k141_66_10 or (k141_20_50 and k141_66_10)

89. Riboflavin synthase, EC 2.5.1.9
   2 6,7-Dimethyl-8-(1-D-ribityl)lumazine => 4-(1-D-Ribitylamino)-5-aminouracil + Riboflavin C17H20N4O6  (cytosol)
   Genes: k141_20_50 or k141_66_10 or (k141_20_50 and k141_66_10)

90. Riboflavin kinase, EC 2.7.1.26
   ATP + Riboflavin C17H20N4O6 => ADP + FMN C17H19N4O9P + H+  (cytosol)
   Genes: k141_30_4

91. FMN adenylyltransferase, EC 2.7.7.2
   ATP + FMN C17H19N4O9P + H+ => FAD + Diphosphate  (cytosol)
   Genes: k141_30_4

92. FMN reductase, EC 1.5.1.-, 1.5.1.38, 1.5.1.39
   FMN C17H19N4O9P + H+ + NADPH => Reduced FMN + NADP+  (cytosol)
   Genes: k141_96_96 or k141_98_48

93. Erythrose 4-phosphate dehydrogenase, EC 1.2.1.72
   D-Erythrose 4-phosphate + H2O + NAD+ <=> 4-Phospho-D-erythronate + 2 H+ + NADH  (cytosol)
   Genes: k141_66_90

94. Erythronate 4-phosphate (4per) dehydrogenase, EC 1.1.1.290
   4-Phospho-D-erythronate + NAD+ <=> H+ + NADH + 2-Oxo-3-hydroxy-4-phosphobutanoate  (cytosol)
   Genes: k141_29_26 or k141_51_33

95. GDP diphosphokinase, EC 2.7.6.5
   ATP + GDP => AMP + H+ + Guanosine 3',5'-bis(diphosphate)  (cytosol)
   Genes: k141_22_91 or k141_75_32

96. Guanosine-3',5'-bis(diphosphate) 3'-diphosphatase, EC 3.1.7.2
   H2O + Guanosine 3',5'-bis(diphosphate) => GDP + Diphosphate  (cytosol)
   Genes: k141_74_124 or k141_75_32

97. Glutathione oxidoreductase, EC 1.8.1.7
   Oxidized glutathione + H+ + NADPH <=> 2 Reduced glutathione + NADP+  (cytosol)
   Genes: k141_63_221 or k141_73_87

98. Formaldehyde glutathione ligase (spontaneous), EC 4.4.1.22
   Formaldehyde + Reduced glutathione <=> Hydroxymethylglutathione  (cytosol)
   Genes: none (spontaneous)

99. Formaldehyde dehydrogenase, EC 1.1.1.284
   Hydroxymethylglutathione + NAD+ <=> S-Formylglutathione + H+ + NADH  (cytosol)
   Genes: k141_58_42

100. S-Formylglutathione hydralase, EC 3.1.2.12
   S-Formylglutathione + H2O => Formate + Reduced glutathione + H+  (cytosol)
   Genes: k141_37_153

101. GTP cyclohydrolase I, EC 3.5.4.16
   GTP + H2O => 2-Amino-4-hydroxy-6-(erythro-1,2,3-trihydroxypropyl)dihydropteridine triphosphate + Formate + H+  (cytosol)
   Genes: k141_17_73

102. Dihydroneopterin triphosphate pyrophosphatase, EC 3.6.1.67
   2-Amino-4-hydroxy-6-(erythro-1,2,3-trihydroxypropyl)dihydropteridine triphosphate + H2O => Dihydroneopterin monophosphate + H+ + Diphosphate  (cytosol)
   Genes: k141_58_224 or k141_98_446

103. Dihydroneopterin monophosphate dephosphorylase, EC 3.6.1.-
   Dihydroneopterin monophosphate + H2O => Dihydroneopterin + Phosphate  (cytosol)
   Genes: k141_41_94 or k141_58_224 or k141_98_446

104. Dihydroneopterin aldolase reversible, EC 4.1.2.25
   Dihydroneopterin <=> 6-hydroxymethyl dihydropterin + Glycolaldehyde  (cytosol)
   Genes: k141_29_53

105. 6-hydroxymethyl-dihydropterin pyrophosphokinase, EC 2.7.6.3
   6-hydroxymethyl dihydropterin + ATP => 6-hydroxymethyl-dihydropterin pyrophosphate + AMP + H+  (cytosol)
   Genes: k141_58_235 or k141_96_57

106. GTP cyclohydrolase II (25drapp), EC 3.5.4.25
   GTP + 3 H2O => 2,5-Diamino-6-(ribosylamino)-4-(3H)-pyrimidinone 5'-phosphate + Formate + 2 H+ + Diphosphate  (cytosol)
   Genes: k141_96_192

107. Diaminohydroxyphosphoribosylaminopryrimidine deaminase (25drapp), EC 3.5.4.26
   2,5-Diamino-6-(ribosylamino)-4-(3H)-pyrimidinone 5'-phosphate + H2O + H+ => 5-Amino-6-(5'-phosphoribosylamino)uracil + Ammonium  (cytosol)
   Genes: k141_74_34

108. 5-amino-6-(5-phosphoribosylamino)uracil reductase, EC 1.1.1.193
   5-Amino-6-(5'-phosphoribosylamino)uracil + H+ + NADPH => 5-Amino-6-(5'-phosphoribitylamino)uracil + NADP+  (cytosol)
   Genes: k141_74_34

109. Pyrimidine phosphatase, EC 3.1.3.-, 3.1.3.104
   5-Amino-6-(5'-phosphoribitylamino)uracil + H2O => 4-(1-D-Ribitylamino)-5-aminouracil + Phosphate  (cytosol)
   Genes: k141_21_61 or (k141_20_50 and k141_66_10)

110. GTP diphosphokinase, EC 2.7.6.5
   ATP + GTP => AMP + Guanosine 3'-diphosphate 5'-triphosphate + H+  (cytosol)
   Genes: k141_22_91 or k141_75_32

111. Guanosine 3'-diphosphate 5'-triphosphate 3'-diphosphatase, EC 3.1.7.2
   Guanosine 3'-diphosphate 5'-triphosphate + H2O => GTP + Diphosphate  (cytosol)
   Genes: k141_74_124 or k141_75_32

112. Hydroxymethylpyrimidine kinase (ATP), EC 2.7.1.49
   4-Amino-5-hydroxymethyl-2-methylpyrimidine + ATP => 4-Amino-2-methyl-5-phosphomethylpyrimidine + ADP + H+  (cytosol)
   Genes: k141_98_292

113. Isochorismate synthase, EC 5.4.4.2
   Chorismate <=> Isochorismate  (cytosol)
   Genes: k141_98_176 or k141_98_214 or k141_98_215

114. Lipoate-ATP adenylate transferase, EC 2.7.7.63, 6.3.1.20
   ATP + Lipoate + H+ => Lipoyl-AMP + Diphosphate  (cytosol)
   Genes: k141_73_127

115. Lipoyl-adenylate protein ligase
   Lipoyl-AMP => AMP + Lipoate (protein bound)  (cytosol)
   Genes: k141_73_127

116. 3-methyl-2-oxobutanoate hydroxymethyltransferase, EC 2.1.2.11
   3-Methyl-2-oxobutanoate + H2O + 5,10-Methylenetetrahydrofolate => 2-Dehydropantoate + 5,6,7,8-Tetrahydrofolate  (cytosol)
   Genes: k141_98_481

117. 2-dehydropantoate 2-reductase, EC 1.1.1.169
   2-Dehydropantoate + H+ + NADPH => NADP+ + (R)-Pantoate  (cytosol)
   Genes: k141_21_9 or k141_22_74

118. NAD diphosphatase, EC 3.6.1.22, 3.6.1.9
   H2O + NAD+ => AMP + 2 H+ + NMN  (cytosol)
   Genes: k141_58_132 or k141_96_175 or k141_98_494

119. Nicotinamide-nucleotide adenylyltransferase, EC 2.7.7.1, 2.7.7.18
   ATP + H+ + NMN => NAD+ + Diphosphate  (cytosol)
   Genes: k141_20_95

120. Nicotinamide-nucleotide amidase, EC 3.5.1.42
   H2O + NMN => Ammonium + Nicotinate D-ribonucleotide  (cytosol)
   Genes: k141_63_214

121. NAD kinase, EC 2.7.1.23
   ATP + NAD+ => ADP + H+ + NADP+  (cytosol)
   Genes: k141_61_56

122. NAD synthase (nh3), EC 6.3.1.5, 6.3.5.1
   ATP + Deamino-NAD+ + Ammonium => AMP + H+ + NAD+ + Diphosphate  (cytosol)
   Genes: k141_66_45

123. L threonine phosphate decarboxylase, EC 4.1.1.81
   H+ + L-Threonine O-3-phosphate => D-1-Aminopropan-2-ol O-phosphate + CO2  (cytosol)
   Genes: k141_58_165 or k141_61_252

Genes: k141_66_116, k141_73_30, k141_94_7, k141_98_176, k141_73_31, k141_98_215, k141_67_102, k141_98_95, k141_22_229, k141_22_155, k141_98_295, k141_22_228, k141_22_265, k141_29_18, k141_98_116, k141_74_34, k141_20_36, k141_98_471, k141_30_70, k141_22_230, k141_68_94, k141_74_95, k141_96_192, k141_22_225, k141_61_155, k141_74_80, k141_74_81, k141_96_57, k141_68_90, k141_98_213, k141_98_216, k141_29_53, k141_29_39, k141_74_68, k141_65_37, k141_74_72, k141_41_94, k141_58_224, k141_98_446, k141_22_282, k141_21_9, k141_22_74, k141_63_118, k141_17_34, k141_66_90, k141_58_42, k141_37_4, k141_30_4, k141_96_96, k141_98_48, k141_22_91, k141_75_32, k141_74_124, k141_58_115, k141_71_30, k141_74_37, k141_63_221, k141_73_87, k141_17_73, k141_98_292, k141_58_235, k141_98_214, k141_73_127, k141_41_101, k141_75_9, k141_17_80, k141_98_481, k141_58_132, k141_96_175, k141_98_494, k141_61_56, k141_66_45, k141_20_95, k141_63_214, k141_22_62, k141_63_141, k141_20_37, k141_22_52, k141_20_62, k141_61_54, k141_29_26, k141_51_33, k141_21_61, k141_20_50, k141_66_10, k141_21_8, k141_20_70, k141_58_126, k141_68_113, k141_74_33, k141_96_39, k141_29_69, k141_37_153, k141_98_289, k141_98_342, k141_51_89, k141_63_208, k141_29_64, k141_58_165, k141_61_252, k141_36_40, k141_60_13, k141_61_50, k141_74_371, k141_98_294

Subsystem: Cofactor and Prosthetic Group Biosynthesis